Exchange and demand reactions in Treponema vincentii F0403
Subsystem of EMBL GEMs Treponema vincentii F0403, a genome-scale metabolic model of Treponema vincentii F0403. It holds 143 reactions.

Boundary reactions, extracellular space, both ways: D-Glucose; H2O; 2',3'-Cyclic AMP; 2',3'-Cyclic CMP; 2',3'-Cyclic GMP; 2,3-diaminopropionate; Meso-2,6-Diaminoheptanedioate; H+; 2-Oxobutanoate; 2-Phosphoglycolate; 3,4-Dihydroxybenzoate; L-Leucine; 3'-AMP; 3'-cmp; 3'-GMP; 3-Methylbutanoic acid; 3'-UMP; 4-Aminobenzoate; 4-Hydroxybenzaldehyde; 4-Hydroxy-benzyl alcohol; 4-Hydroxybenzoate; L-Alanine; Chloride; 6-Phospho-D-gluconate; L-Arabinose; L Arabinitol; Acetoacetate; Acetaldehyde; Acetate; Choline; Phosphate; Riboflavin; Adenosine; Ammonium; Adenine; L-Malate; D-Alanyl-D-alanine; L-Cysteine; D-Alanine; L-Glutamine; Glycine; L-Serine; L-Threonine; L-Arginine; Cys-Gly; Maltose; Maltotriose; Starch n=1200 repeat units (300 repeat units amylose, 900 repeat units amylopectin, corresponds to potatoe starch); Amylose (n=300 repeat units, alpha-1,4-glc); Fe3+; L-Lysine; Ornithine; L-Aspartate; L-Phenylalanine; Potassium; L-Proline; Methanol; Butyrate (n-C4:0); Benzaldehyde; Benzoate; Calcium; N,N'-diacetylchitobiose; Citrate; Magnesium; Mn2+; Co2+; Zinc; Succinate; Formate; CO2; Coenzyme A; Cytosine; Cu2+; O2; L-Glutamate; Cytidine; Decanoate (n-C10:0); D-Lactate; Ethanolamine; Ethanol; H2; Fe2+; D-Fructose; D-Glucose 1-phosphate; Alpha-D-Galactose 1-phosphate; D-Galactose; Galactitol; Reduced glutathione; D-Glucuronate; Glycerol 3-phosphate; Glycolate; Glycogen (n=1500 repeat units) (glc alpha 1,4/6 glc); Glycerol; Guanosine; Oxidized glutathione; Hydrogen peroxide; Guanine; Hydrogen sulfide; L-Histidine; Hypoxanthine; Hexanoate (n-C6:0); Isobutyrate; L-Isoleucine; Isethionate; Lactose; L-Lactate; Maltoheptaose; Melibiose; L-Methionine; Molybdate; Undecaprenyl-diphospho-N-acetylmuramoyl-(N-acetylglucosamine)-L-ala-D-glu-meso-2,6-diaminopimeloyl-D-ala-D-ala; Undecaprenyl diphosphate; Nitrous oxide; NMN; Nitrite; Nitrate; Nitric oxide; Octanoate (n-C8:0); Propionate (n-C3:0); Putrescine; Pullulan (n=1200 repeat units, alpha-1,4 and alph-1,6 bounds); Pyruvate; Quinate; Sulfate; L-Tryptophan; L-Tyrosine; L-Valine; Spermidine; D-Ribose; D-Sorbitol; Shikimate; Sulfite; Sulfur; D-tartrate; Thiamin; Thymine; Toluene; Thiosulfate; Undecaprenyl phosphate; Uracil; Xanthine; D-Xylose.

Boundary reactions, cytosol, leaves the system: Molybdate.